One subsystem of HS (PaulineGHG/aucomana), a genome-scale metabolic model of an organism or community that the file does not name: 5 reactions and 5 genes.

reaction | equation | compartment | EC | gene rule | PMID
phosphoribosylaminoimidazolecarboxamide formyltransferase/IMP cyclohydrolase | IMP + H2O <=> 5-formamido-1-(5-phospho-D-ribosyl)-imidazole-4-carboxamide | cytosol | - | CP000802_1_4241 | -
5-amino-1-(5-phospho-D-ribosyl)imidazole:carbon-dioxide ligase | 5-amino-1-(5-phospho-β-D-ribosyl)imidazole + ATP + hydrogencarbonate => N5-carboxyaminoimidazole ribonucleotide + phosphate + 2 H+ + ADP | cytosol | - | CP000802_1_0597 | -
5-carboxyamino-1-(5-phospho-D-ribosyl)imidazole carboxymutase | N5-carboxyaminoimidazole ribonucleotide => 5-amino-1-(5-phospho-D-ribosyl)imidazole-4-carboxylate | cytosol | - | CP000802_1_0598 | -
phosphoribosylaminoimidazole-succinocarboxamide synthase | L-aspartate + ATP + 5-amino-1-(5-phospho-D-ribosyl)imidazole-4-carboxylate => phosphate + H+ + 5'-phosphoribosyl-4-(N-succinocarboxamide)-5-aminoimidazole + ADP | cytosol | - | CP000802_1_2596 | -
adenylosuccinate lyase | 5'-phosphoribosyl-4-(N-succinocarboxamide)-5-aminoimidazole <=> 5-amino-1-(5-phospho-D-ribosyl)imidazole-4-carboxamide + fumarate | cytosol | - | CP000802_1_1246 | -

Subsystem: inosine-5'-phosphate biosynthesis III